AGORA 1.03 Brevibacterium massiliense 5401308: Vitamin B2 metabolism
Organism: Brevibacterium massiliense 5401308
15 reactions and 12 genes.

reaction | equation | compartment | EC | gene rule | PMID
3,4-Dihydroxy-2-butanone-4-phosphate synthase | D-ribulose 5-phosphate(2-) -> 3,4-dihydroxy-2-butanone 4-phosphate + Formate + H+ | cytosol | 4.1.99.12 | 1176165.3.peg.366 | -
riboflavin synthase | 4-(1-D-Ribitylamino)-5-aminouracil + 3,4-dihydroxy-2-butanone 4-phosphate -> 6,7-Dimethyl-8-(1-D-ribityl)lumazine + 2 H2O + phosphate | cytosol | 2.5.1.78, 2.5.1.9 | 1176165.3.peg.365 | -
riboflavin synthase | 2 6,7-Dimethyl-8-(1-D-ribityl)lumazine -> 4-(1-D-Ribitylamino)-5-aminouracil + Riboflavin | cytosol | 2.5.1.9 | 1176165.3.peg.367 | -
flavin reductase (NAD) | H+ + NADH + Riboflavin -> NAD+ + Reduced riboflavin | cytosol | 1.5.1.36, 1.5.1.41 | g.25151.CDS.612 | -
Riboflavin Kinase | ATP + Riboflavin -> ADP + FMN + H+ | cytosol | 2.7.1.26 | 1176165.3.peg.870 | -
FMN Adenylyltransferase | ATP + FMN + H+ -> FAD + Diphosphate | cytosol | 2.7.7.2 | 1176165.3.peg.870 | -
FMN reductase | FMN + H+ + NADH -> Reduced FMN + NAD+ | cytosol | 1.5.1.-, 1.5.1.36, 1.5.1.39 | g.25151.CDS.357 | -
GTP cyclohydrolase II | GTP + 3 H2O -> 2,5-Diamino-6-hydroxy-4-(5-phosphoribosylamino)-pyrimidine + Formate + 2 H+ + Diphosphate | cytosol | - | g.25151.CDS.3 | -
diaminohydroxyphosphoribosylaminopyrimidine deaminase | 2,5-Diamino-6-hydroxy-4-(5-phosphoribosylamino)-pyrimidine + H2O + H+ -> 5-Amino-6-(5-phosphoribosylamino)uracil + Ammonium | cytosol | - | g.25151.CDS.926 and g.25151.CDS.926 | -
5-amino-6-(5-phosphoribosylamino)uracil reductase | 5-Amino-6-(5-phosphoribosylamino)uracil + H+ + NADPH -> 5-Amino-6-(5-phosphoribitylamino)uracil + NADP+ | cytosol | 1.1.1.193 | 1176165.3.peg.368 | -
pyrimidine phosphatase | 5-Amino-6-(5-phosphoribitylamino)uracil + H2O -> 4-(1-D-Ribitylamino)-5-aminouracil + phosphate | cytosol | 3.1.3.-, 3.1.3.104 | unknown gene | -
GTP cyclohydrolase II (25drapp) | GTP + 3 H2O -> 2,5-Diamino-6-(ribosylamino)-4-(3H)-pyrimidinone 5-phosphate + Formate + 2 H+ + Diphosphate | cytosol | 3.5.4.25 | 1176165.3.peg.366 | -
diaminohydroxyphosphoribosylaminopryrimidine deaminase (25drapp) | 2,5-Diamino-6-(ribosylamino)-4-(3H)-pyrimidinone 5-phosphate + H2O + H+ -> 5-Amino-6-(5-phosphoribosylamino)uracil + Ammonium | cytosol | 3.5.4.26 | 1176165.3.peg.368 | -
GTP diphosphokinase | ATP + GTP -> AMP + Guanosine 3-diphosphate 5-triphosphate + H+ | cytosol | 2.7.6.5 | g.25151.CDS.1980 | -
5-Nucleotidase (dTMP) | H2O + NMN -> phosphate + N-Ribosylnicotinamide | cytosol | 3.1.3.35, 3.1.3.5, 3.1.3.89 | g.25151.CDS.438 or g.25151.CDS.2092 | -

Genes: 1176165.3.peg.368, 1176165.3.peg.366, g.25151.CDS.926, g.25151.CDS.612, 1176165.3.peg.870, g.25151.CDS.357, g.25151.CDS.3, g.25151.CDS.1980, g.25151.CDS.438, g.25151.CDS.2092, 1176165.3.peg.365, 1176165.3.peg.367